One subsystem of AGORA2 Clostridium bolteae 90A9, a genome-scale metabolic model of Clostridium bolteae 90A9, version 2.01: 11 reactions and 15 genes.

- Acetyl-CoA + Butanoyl-CoA <-> 3-Oxohexanoyl-CoA + Coenzyme A in the cytosol. acetyl-CoA C-acyltransferase (butanoyl-CoA) (r) (EC 2.3.1.16), encoded by (HMPREF1085_RS14840 or HMPREF1085_RS14840 or HMPREF1085_RS10825 or HMPREF1085_RS21535) or (HMPREF1085_RS21535 or HMPREF1085_RS10825 or HMPREF1085_RS21535 or HMPREF1085_RS10825 or HMPREF1085_RS14840).
- Acetyl-CoA + Hexanoyl-CoA (n-C6:0CoA) <-> 3-Oxooctanoyl-CoA + Coenzyme A in the cytosol. acetyl-CoA C-acyltransferase (hexanoyl-CoA) (r) (EC 2.3.1.16), encoded by HMPREF1085_RS14840 or HMPREF1085_RS10825 or HMPREF1085_RS14840 or HMPREF1085_RS21535.
- Acetyl-CoA + Octanoyl-CoA (n-C8:0CoA) <-> 3-Oxodecanoyl-CoA + Coenzyme A in the cytosol. acetyl-CoA C-acyltransferase (octanoyl-CoA) (r) (EC 2.3.1.16), encoded by HMPREF1085_RS14840 or HMPREF1085_RS14840 or HMPREF1085_RS21535 or HMPREF1085_RS10825.
- Acetyl-CoA + Decanoyl-CoA (n-C10:0CoA) <-> 3-Oxododecanoyl-CoA + Coenzyme A in the cytosol. acetyl-CoA C-acyltransferase (decanoyl-CoA) (r) (EC 2.3.1.16), encoded by HMPREF1085_RS14840 or HMPREF1085_RS21535 or HMPREF1085_RS14840 or HMPREF1085_RS10825.
- Acetyl-CoA + Dodecanoyl-CoA (n-C12:0CoA) <-> 3-Oxotetradecanoyl-CoA + Coenzyme A in the cytosol. acetyl-CoA C-acyltransferase (dodecanoyl-CoA) (r) (EC 2.3.1.16), encoded by HMPREF1085_RS14840 or HMPREF1085_RS10825 or HMPREF1085_RS21535 or HMPREF1085_RS14840.
- Acetyl-CoA + Tetradecanoyl-CoA (n-C14:0CoA) <-> 3-oxopalmitoyl-CoA(4-) + Coenzyme A in the cytosol. acetyl-CoA C-acyltransferase (tetradecanoyl-CoA) (r) (EC 2.3.1.16), encoded by HMPREF1085_RS14840 or HMPREF1085_RS14840 or HMPREF1085_RS21535 or HMPREF1085_RS10825.
- Water + O-Acylcarnitine <-> R total + L-Carnitine + proton in the cytosol. O-Acylcarnitine acylhydrolase, encoded by HMPREF1085_RS24245 or HMPREF1085_RS25615 or HMPREF1085_RS19490 or HMPREF1085_RS23015 or HMPREF1085_RS00050 or HMPREF1085_RS19490.
- acyl carrier protein + Acetyl-CoA <-> Acetyl-ACP + Coenzyme A in the cytosol. Acetyl Coenzyme A Acp Transacylase (EC 2.3.1.38), encoded by fabF and HMPREF1085_RS21150.
- acyl carrier protein + Malonyl-CoA <-> Coenzyme A + Malonyl-[acyl-carrier protein] in the cytosol. Malonyl Coenzyme A-Acp Transacylase (EC 2.3.1.85), encoded by fabD or fabD.
- O2 + Palmitoyl-CoA (n-C16:0CoA) + All-trans-Retinol -> Retinyl Palmitate + Coenzyme A + Water in the cytosol. Palmitoyl-CoA:retinol O-acyltransferase, encoded by pta or HMPREF1085_RS01060 or pta or HMPREF1085_RS01060.
- Water + leukotriene C4(2-) <-> L-glutamate + Leukotriene D4 in the cytosol. (5-Glutamyl)-Peptide:Amino-Acid 5-Glutamyltransferase Arachidonic Acid Metabolism (EC 3.4.19.14), encoded by HMPREF1085_RS13970 or iadA.

Subsystem: Fatty acid oxidation